One subsystem of BL (cumbof/muODE), a genome-scale metabolic model of an organism or community that the file does not name: 10 reactions and 7 genes.

1. ATP:L-aspartate 4-phosphotransferase, EC 2.7.2.4
   ATP + L-Aspartate <=> ADP + 4-Phospho-L-aspartate  (cytosol)

2. L-Aspartate-4-semialdehyde:NADP+ oxidoreductase (phosphorylating), EC 1.2.1.11
   Phosphate + NADP + L-Aspartate4-semialdehyde <=> H+ + NADPH + 4-Phospho-L-aspartate  (cytosol)
   Genes: CP001095_1_163

3. L-Aspartate-4-semialdehyde hydro-lyase (adding pyruvate and cyclizing), EC 4.3.3.7
   Pyruvate + L-Aspartate4-semialdehyde => H2O + H+ + (2S,4S)-4-Hydroxy-2,3,4,5-tetrahydrodipicolinate  (cytosol)
   Genes: CP001095_1_2098

4. 2,3,4,5-Tetrahydrodipicolinate:NAD+ oxidoreductase, EC 1.17.1.8
   H+ + NADH + (2S,4S)-4-Hydroxy-2,3,4,5-tetrahydrodipicolinate => H2O + NAD + tetrahydrodipicolinate  (cytosol)
   Genes: CP001095_1_2099

5. Succinyl-CoA:2,3,4,5-tetrahydropyridine-2,6-dicarboxylate N-succinyltransferase, EC 2.3.1.117
   H2O + Succinyl-CoA + tetrahydrodipicolinate => CoA + N-Succinyl-L-2-amino-6-oxopimelate  (cytosol)
   Genes: CP001095_1_594

6. N-Succinyl-L-2,6-diaminoheptanedioate:2-oxoglutarate amino-transferase, EC 2.6.1.17
   2-Oxoglutarate + N-Succinyl-L-2,6-diaminopimelate <=> L-Glutamate + N-Succinyl-L-2-amino-6-oxopimelate  (cytosol)
   Genes: CP001095_1_1940

7. 2,3,4,5-Tetrahydrodipicolinate:NADP+ oxidoreductase, EC 1.17.1.8
   H+ + NADPH + (2S,4S)-4-Hydroxy-2,3,4,5-tetrahydrodipicolinate => H2O + NADP + tetrahydrodipicolinate  (cytosol)
   Genes: CP001095_1_2099

8. N-Succinyl-LL-2,6-diaminoheptanedioate amidohydrolase, EC 3.5.1.18
   H2O + N-Succinyl-L-2,6-diaminopimelate => Succinate + LL-2,6-Diaminopimelate  (cytosol)
   Genes: CP001095_1_2367

9. LL-2,6-Diaminoheptanedioate 2-epimerase, EC 5.1.1.7
   LL-2,6-Diaminopimelate <=> meso-2,6-Diaminopimelate  (cytosol)

10. meso-2,6-diaminoheptanedioate carboxy-lyase (L-lysine-forming), EC 4.1.1.20
   H+ + meso-2,6-Diaminopimelate => CO2 + L-Lysine  (cytosol)
   Genes: CP001095_1_2382

Subsystem: L-lysine biosynthesis I